1392476.3 (emmamglass/PATHGENN): Biotin metabolism
Organism: Staphylococcus aureus subsp. aureus 6850
6 reactions and 6 genes.
The model file names no subsystems; reactions are grouped by the subsystem or pathway that their identifiers have in BiGG, VMH, KEGG or MetaCyc, so a group may be only a fragment of its pathway.
The model names genes by KEGG entries, such as saue:RSAU_002262. These are probably homologs, not this organism's own genes.

1. 6-Carboxyhyxanoate:CoA ligase (AMP-forming) (rxn02296_c), EC 6.2.1.14
   Pimelate + ATP + CoA => Pimeloyl-CoA + PPi + AMP + H+  (cytosol)
   Genes: saue:RSAU_002262

2. 6-Carboxyhexanoyl-Coa:L-Alanine C-Carboxyhexanoyltransferase (Decarboxylating) (rxn02297_c), EC 2.3.1.47
   Pimeloyl-CoA + L-Alanine + H+ <=> 8-Amino-7-oxononanoate + CoA + CO2  (cytosol)
   Genes: saue:RSAU_002263

3. 7,8-diaminonanoate transaminase (rxn27779_c), EC 2.6.1.62
   S-Adenosyl-L-methionine + 8-Amino-7-oxononanoate <=> S-Adenosyl-4-methylthio-2-oxobutanoate + 7-8-Diaminononanoate  (cytosol)
   Genes: saue:RSAU_002265

4. 7,8-Diaminononanoate:carbon-dioxide cyclo-ligase (rxn27785_c), EC 6.3.3.3
   7-8-Diaminononanoate + ATP + CO2 => Dethiobiotin + ADP + Phosphate + 3 H+  (cytosol)
   Genes: sgl:SG1466 or saue:RSAU_002266

5. Biotin:CoA ligase (AMP-forming) (rxn00792_c), EC 6.2.1.11, 6.3.4.10, 6.3.4.11
   BIOT + ATP => Biotinyl-5-AMP + PPi  (cytosol)
   Genes: suu:M013TW_1404

6. Biotinyl-5'-AMP:apo-[carboxylase] ligase (AMP-forming) (rxn06864_c), EC 6.3.4.10, 6.3.4.11, 6.3.4.15
   Apo-[carboxylase] + Biotinyl-5-AMP <=> AMP + 2 H+ + Holo-[carboxylase]  (cytosol)
   Genes: suu:M013TW_1404